Vitamin B6 metabolism in Microcystis aeruginosa
Subsystem of Microcystis_aeruginosa_NIES-843_net_KBase_model (jackmeersman/ComputationalBiologyResearch), a genome-scale metabolic model of Microcystis aeruginosa. It holds 11 reactions and 8 genes.
The model file names no subsystems; reactions are grouped by the subsystem or pathway that their identifiers have in BiGG, VMH, KEGG or MetaCyc, so a group may be only a fragment of its pathway.

1. D-erythrose 4-phosphate:NAD+ oxidoreductase (rxn01331_c0), EC 1.2.1.72
   H2O + NAD + D-Erythrose4-phosphate → NADH + 2 H+ + 4-Phosphoerythronate  (cytosol_0)
   Genes: kb|g.1551.peg.2442

2. NAD-dependent threonine 4-phosphate dehydrogenase (rxn03951_c0), EC 1.1.1.262
   NAD + 4-(Phosphonooxy)-threonine ⇌ NADH + H+ + 2-Amino-3-oxo-4-phosphonooxybutyrate  (cytosol_0)
   Genes: ((kb|g.1551.peg.1363)) or ((kb|g.1551.peg.1363))

3. rxn05116 (rxn05116_c0)
   H+ + 2-Amino-3-oxo-4-phosphonooxybutyrate → CO2 + 3-Amino-2-oxopropyl phosphate  (cytosol_0)
   Genes: kb|g.1551.peg.1363

4. pyridoxine 5'-phosphate synthase (rxn04070_c0), EC 2.6.99.2
   1-deoxy-D-xylulose5-phosphate + 3-Amino-2-oxopropyl phosphate → 2 H2O + Phosphate + H+ + Pyridoxine phosphate  (cytosol_0)
   Genes: kb|g.1551.peg.1891

5. ATP pyridoxine 5 phosphotransferase (rxn01396_c0), EC 2.7.1.-, 2.7.1.35
   ATP + Pyridoxol ⇌ ADP + H+ + Pyridoxine phosphate  (cytosol_0)
   Genes: kb|g.1551.peg.732 or kb|g.1551.peg.45

6. Pyridoxine 5-phosphate:oxygen oxidoreductase (deaminating) (rxn00209_c0), EC 1.4.3.5
   O2 + Pyridoxine phosphate → Pyridoxal phosphate + H2O2  (cytosol_0)
   Genes: kb|g.1551.peg.4492

7. ATP:pyridoxal 5'-phosphotransferase (rxn00124_c0), EC 2.7.1.35
   ATP + Pyridoxal ⇌ ADP + Pyridoxal phosphate + H+  (cytosol_0)
   Genes: kb|g.1551.peg.45 or kb|g.1551.peg.732

8. O-Phospho-4-hydroxy-L-threonine phospho-lyase (adding water) (rxn03446_c0), EC 4.2.3.1
   H2O + 4-(Phosphonooxy)-threonine → Phosphate + 4-Hydroxy-L-threonine  (cytosol_0)
   Genes: kb|g.1551.peg.611 or kb|g.1551.peg.4478

9. ATP:pyridoxal 5'-phosphotransferase (rxn01807_c0), EC 2.7.1.35
   ATP + PM ⇌ ADP + H+ + Pyridoxamine phosphate  (cytosol_0)
   Genes: kb|g.1551.peg.45 or kb|g.1551.peg.732

10. Pyridoxamine-5'-phosphate:oxygen oxidoreductase (deaminating) (rxn00208_c0), EC 1.4.3.5
   H2O + O2 + Pyridoxamine phosphate → NH3 + Pyridoxal phosphate + H2O2  (cytosol_0)
   Genes: kb|g.1551.peg.4492

11. Pyridoxal 5 phosphate synthase (rxn05144_c0)
   D-Ribulose5-phosphate + L-Glutamine + Glyceraldehyde3-phosphate → Pyridoxal phosphate + 3 H2O + Phosphate + H+ + L-Glutamate  (cytosol_0)
   Genes: unknown gene

Genes: kb|g.1551.peg.1891, kb|g.1551.peg.2442, kb|g.1551.peg.4492, kb|g.1551.peg.1363, kb|g.1551.peg.45, kb|g.1551.peg.732, kb|g.1551.peg.611, kb|g.1551.peg.4478